Fatty acid synthesis in Enterococcus faecium 109 A1
Subsystem of AGORA2 Enterococcus faecium 109 A1, a genome-scale metabolic model of Enterococcus faecium 109 A1, version 2.01. It holds 90 reactions and 5 genes.

reaction | equation | compartment | EC | gene rule | PMID
3OAS2M3: 2-methylpropionyl-ACPmalonyl-[acyl-carrier-protein] C-acyltransferase (decarboxylating) | 2-methylpropionyl-ACP,isobutyryl-ACP + H+ + Malonyl-[acyl-carrier protein] => 4-methyl-3-oxo-pentanoyl-ACP + acyl carrier protein + CO2 | cytosol | 2.3.1.41 | SCW_RS13725 and SCW_RS13745 | -
3OAR4M5: 4-methyl-3-oxo-pentanoyl-ACPNADP+ oxidoreductase | 4-methyl-3-oxo-pentanoyl-ACP + H+ + NADPH <=> 4-methyl-3-hydroxy-pentanoyl-ACP + NADP+ | cytosol | 1.1.1.100 | SCW_RS13730 or SCW_RS03910 | -
3OAS3M4: 3-methylbutanoyl-ACPmalonyl-[acyl-carrier-protein] C-acyltransferase (decarboxylating) | 3-methylbutanoyl-ACP,isovaleryl-ACP + H+ + Malonyl-[acyl-carrier protein] => 5-methyl-3-oxo-hexanoyl-ACP + acyl carrier protein + CO2 | cytosol | 2.3.1.41 | SCW_RS13725 and SCW_RS13745 | -
3OAR5M6: 5-methyl-3-oxo-hexanoyl-ACPNADP+ oxidoreductase | 5-methyl-3-oxo-hexanoyl-ACP + H+ + NADPH <=> 5-methyl-3-hydroxy-hexanoyl-ACP + NADP+ | cytosol | 1.1.1.100 | SCW_RS13730 or SCW_RS03910 | -
3HAD5M6: 5-methyl-3-hydroxy-hexanoyl-ACP hydro-lyase | 5-methyl-3-hydroxy-hexanoyl-ACP => 5-methyl-trans-hex-2-enoyl-ACP + H2O | cytosol | 4.2.1.59 | - | -
EAR5M6x: 5-methyl-trans-hex-2-enoyl-ACPNAD+ oxidoreductase (A-specific) | 5-methyl-trans-hex-2-enoyl-ACP + H+ + NADH => 5-methyl-hexanoyl-ACP + NAD+ | cytosol | 1.3.1.9 | SCW_RS08970 | -
3OAS5M6: 5-methyl-hexanoyl-ACPmalonyl-[acyl-carrier-protein] C-acyltransferase (decarboxylating) | 5-methyl-hexanoyl-ACP + H+ + Malonyl-[acyl-carrier protein] => 7-methyl-3-oxo-octanoyl-ACP + acyl carrier protein + CO2 | cytosol | 2.3.1.41 | SCW_RS13725 and SCW_RS13745 | -
3OAR7M8: 7-methyl-3-oxo-octanoyl-ACPNADP+ oxidoreductase | 7-methyl-3-oxo-octanoyl-ACP + H+ + NADPH <=> 7-methyl-3-hydroxy-octanoyl-ACP + NADP+ | cytosol | 1.1.1.100 | SCW_RS13730 or SCW_RS03910 | -
3HAD7M8: 7-methyl-3-hydroxy-octanoyl-ACP hydro-lyase | 7-methyl-3-hydroxy-octanoyl-ACP => 7-methyl-trans-oct-2-enoyl-ACP + H2O | cytosol | 4.2.1.59 | - | -
EAR7M8x: 7-methyl-trans-oct-2-enoyl-ACPNAD+ oxidoreductase (A-specific) | 7-methyl-trans-oct-2-enoyl-ACP + H+ + NADH => 7-methyl-octanoyl-ACP + NAD+ | cytosol | 1.3.1.9 | SCW_RS08970 | -
3OAS7M8: 7-methyl-octanoyl-ACPmalonyl-[acyl-carrier-protein] C-acyltransferase (decarboxylating) | 7-methyl-octanoyl-ACP + H+ + Malonyl-[acyl-carrier protein] => 9-methyl-3-oxo-decanoyl-ACP + acyl carrier protein + CO2 | cytosol | 2.3.1.41 | SCW_RS13725 and SCW_RS13745 | -
3OAR9M10: 9-methyl-3-oxo-decanoyl-ACPNADP+ oxidoreductase | 9-methyl-3-oxo-decanoyl-ACP + H+ + NADPH <=> 9-methyl-3-hydroxy-decanoyl-ACP + NADP+ | cytosol | 1.1.1.100 | SCW_RS03910 or SCW_RS13730 | -
3HAD9M10: 9-methyl-3-hydroxy-decanoyl-ACP hydro-lyase | 9-methyl-3-hydroxy-decanoyl-ACP => 9-methyl-trans-dec-2-enoyl-ACP + H2O | cytosol | 4.2.1.59 | - | -
EAR9M10x: 9-methyl-trans-dec-2-enoyl-ACPNAD+ oxidoreductase (A-specific) | 9-methyl-trans-dec-2-enoyl-ACP + H+ + NADH => 9-methyl-decanoyl-ACP + NAD+ | cytosol | 1.3.1.9 | SCW_RS08970 | -
3OAS9M10: 9-methyl-decanoyl-ACPmalonyl-[acyl-carrier-protein] C-acyltransferase (decarboxylating) | 9-methyl-decanoyl-ACP + H+ + Malonyl-[acyl-carrier protein] => 11-methyl-3-oxo-dodecanoyl-ACP + acyl carrier protein + CO2 | cytosol | 2.3.1.41 | SCW_RS13725 and SCW_RS13745 | -
3OAR11M12: 11-methyl-3-oxo-dodecanoyl-ACPNADP+ oxidoreductase | 11-methyl-3-oxo-dodecanoyl-ACP + H+ + NADPH <=> 11-methyl-3-hydroxy-dodecanoyl-ACP + NADP+ | cytosol | 1.1.1.100 | SCW_RS13730 or SCW_RS03910 | -
3HAD11M12: 11-methyl-3-hydroxy-dodecanoyl-ACP hydro-lyase | 11-methyl-3-hydroxy-dodecanoyl-ACP => 11-methyl-trans-dodec-2-enoyl-ACP + H2O | cytosol | 4.2.1.59 | - | -
EAR11M12x: 11-methyl-trans-dodec-2-enoyl-ACPNAD+ oxidoreductase (A-specific) | 11-methyl-trans-dodec-2-enoyl-ACP + H+ + NADH => 11-methyl-dodecanoyl-ACP + NAD+ | cytosol | 1.3.1.9 | SCW_RS08970 | -
3OAS11M12: 11-methyl-dodecanoyl-ACPmalonyl-[acyl-carrier-protein] C-acyltransferase (decarboxylating) | 11-methyl-dodecanoyl-ACP + H+ + Malonyl-[acyl-carrier protein] => 13-methyl-3-oxo-tetra-decanoyl-ACP + acyl carrier protein + CO2 | cytosol | 2.3.1.41 | SCW_RS13745 and SCW_RS13725 | -
3OAR13M14: 13-methyl-3-oxo-tetra-decanoyl-ACPNADP+ oxidoreductase | 13-methyl-3-oxo-tetra-decanoyl-ACP + H+ + NADPH <=> 13-methyl-3-hydroxy-tetra-decanoyl-ACP + NADP+ | cytosol | 1.1.1.100 | SCW_RS13730 or SCW_RS03910 | -
3HAD13M14: 13-methyl-3-hydroxy-tetra-decanoyl-ACP hydro-lyase | 13-methyl-3-hydroxy-tetra-decanoyl-ACP => 13-methyl-trans-tetra-dec-2-enoyl-ACP + H2O | cytosol | 4.2.1.59 | - | -
EAR13M14x: 13-methyl-trans-tetra-dec-2-enoyl-ACPNAD+ oxidoreductase (A-specific) | 13-methyl-trans-tetra-dec-2-enoyl-ACP + H+ + NADH => 13-methyl-tetra-decanoyl-ACP + NAD+ | cytosol | 1.3.1.9 | SCW_RS08970 | -
3OAS13M14: 13-methyl-tetra-decanoyl-ACPmalonyl-[acyl-carrier-protein] C-acyltransferase (decarboxylating) | 13-methyl-tetra-decanoyl-ACP + H+ + Malonyl-[acyl-carrier protein] => 15-methyl-3-oxo-hexa-decanoyl-ACP + acyl carrier protein + CO2 | cytosol | 2.3.1.41 | SCW_RS13725 and SCW_RS13745 | -
3OAR15M16: 15-methyl-3-oxo-hexa-decanoyl-ACPNADP+ oxidoreductase | 15-methyl-3-oxo-hexa-decanoyl-ACP + H+ + NADPH <=> 15-methyl-3-hydroxy-hexa-decanoyl-ACP + NADP+ | cytosol | 1.1.1.100 | SCW_RS03910 or SCW_RS13730 | -
3HAD15M16: 15-methyl-3-hydroxy-hexa-decanoyl-ACP hydro-lyase | 15-methyl-3-hydroxy-hexa-decanoyl-ACP => 15-methyl-trans-hexa-dec-2-enoyl-ACP + H2O | cytosol | 4.2.1.59 | - | -
EAR15M16x: 15-methyl-trans-hexa-dec-2-enoyl-ACPNAD+ oxidoreductase (A-specific) | 15-methyl-trans-hexa-dec-2-enoyl-ACP + H+ + NADH => 15-methyl-hexa-decanoyl-ACP + NAD+ | cytosol | 1.3.1.9 | SCW_RS08970 | -
3OAS4M3O6: 4-methyl-3-oxo-hexanoyl-ACPmalonyl-[acyl-carrier-protein] C-acyltransferase (decarboxylating) | 2-methylbutanoyl-ACP,2-methylbutyryl-ACP + H+ + Malonyl-[acyl-carrier protein] => 4-methyl-3-oxo-hexanoyl-ACP + acyl carrier protein + CO2 | cytosol | 2.3.1.41 | SCW_RS13725 and SCW_RS13745 | -
3OAR4M6: 4-methyl-3-oxo-hexanoyl-ACPNADP+ oxidoreductase | 4-methyl-3-oxo-hexanoyl-ACP + H+ + NADPH <=> 4-methyl-3-hydroxy-hexanoyl-ACP + NADP+ | cytosol | 1.1.1.100 | SCW_RS03910 or SCW_RS13730 | -
3HAD4M6: 4-methyl-3-hydroxy-hexanoyl-ACP hydro-lyase | 4-methyl-3-hydroxy-hexanoyl-ACP => 4-methyl-trans-hex-2-enoyl-ACP + H2O | cytosol | 4.2.1.59 | - | -
EAR4M6x: 4-methyl-trans-hex-2-enoyl-ACPNAD+ oxidoreductase (A-specific) | 4-methyl-trans-hex-2-enoyl-ACP + H+ + NADH => 4-methyl-hexanoyl-ACP + NAD+ | cytosol | 1.3.1.9 | SCW_RS08970 | -
3OAS4M6: 4-methyl-hexanoyl-ACPmalonyl-[acyl-carrier-protein] C-acyltransferase (decarboxylating) | 4-methyl-hexanoyl-ACP + H+ + Malonyl-[acyl-carrier protein] => 6-methyl-3-oxo-octanoyl-ACP + acyl carrier protein + CO2 | cytosol | 2.3.1.41 | SCW_RS13745 and SCW_RS13725 | -
3OAR6M8: 6-methyl-3-oxo-octanoyl-ACPNADP+ oxidoreductase | 6-methyl-3-oxo-octanoyl-ACP + H+ + NADPH <=> 6-methyl-3-hydroxy-octanoyl-ACP + NADP+ | cytosol | 1.1.1.100 | SCW_RS03910 or SCW_RS13730 | -
3HAD6M8: 6-methyl-3-hydroxy-octanoyl-ACP hydro-lyase | 6-methyl-3-hydroxy-octanoyl-ACP => 6-methyl-trans-oct-2-enoyl-ACP + H2O | cytosol | 4.2.1.59 | - | -
EAR6M8x: 6-methyl-trans-oct-2-enoyl-ACPNAD+ oxidoreductase (A-specific) | 6-methyl-trans-oct-2-enoyl-ACP + H+ + NADH => 6-methyl-octanoyl-ACP + NAD+ | cytosol | 1.3.1.9 | SCW_RS08970 | -
3OAS6M8: 6-methyl-octanoyl-ACPmalonyl-[acyl-carrier-protein] C-acyltransferase (decarboxylating) | 6-methyl-octanoyl-ACP + H+ + Malonyl-[acyl-carrier protein] => 8-methyl-3-oxo-decanoyl-ACP + acyl carrier protein + CO2 | cytosol | 2.3.1.41 | SCW_RS13725 and SCW_RS13745 | -
3OAR8M10: 8-methyl-3-oxo-decanoyl-ACPNADP+ oxidoreductase | 8-methyl-3-oxo-decanoyl-ACP + H+ + NADPH <=> 8-methyl-3-hydroxy-decanoyl-ACP + NADP+ | cytosol | 1.1.1.100 | SCW_RS03910 or SCW_RS13730 | -
3HAD8M10: 8-methyl-3-hydroxy-decanoyl-ACP hydro-lyase | 8-methyl-3-hydroxy-decanoyl-ACP => 8-methyl-trans-dec-2-enoyl-ACP + H2O | cytosol | 4.2.1.59 | - | -
EAR8M10x: 8-methyl-trans-dec-2-enoyl-ACPNAD+ oxidoreductase (A-specific) | 8-methyl-trans-dec-2-enoyl-ACP + H+ + NADH => 8-methyl-decanoyl-ACP + NAD+ | cytosol | 1.3.1.9 | SCW_RS08970 | -
3OAS8M10: 8-methyl-decanoyl-ACPmalonyl-[acyl-carrier-protein] C-acyltransferase (decarboxylating) | 8-methyl-decanoyl-ACP + H+ + Malonyl-[acyl-carrier protein] => 10-methyl-3-oxo-dodecanoyl-ACP + acyl carrier protein + CO2 | cytosol | 2.3.1.41 | SCW_RS13745 and SCW_RS13725 | -
3OAR10M12: 10-methyl-3-oxo-dodecanoyl-ACPNADP+ oxidoreductase | 10-methyl-3-oxo-dodecanoyl-ACP + H+ + NADPH <=> 10-methyl-3-hydroxy-dodecanoyl-ACP + NADP+ | cytosol | 1.1.1.100 | SCW_RS13730 or SCW_RS03910 | -
3HAD10M12: 10-methyl-3-hydroxy-dodecanoyl-ACP hydro-lyase | 10-methyl-3-hydroxy-dodecanoyl-ACP => 10-methyl-trans-dodec-2-enoyl-ACP + H2O | cytosol | 4.2.1.59 | - | -
EAR10M12x: 10-methyl-trans-dodec-2-enoyl-ACPNAD+ oxidoreductase (A-specific) | 10-methyl-trans-dodec-2-enoyl-ACP + H+ + NADH => 10-methyl-dodecanoyl-ACP + NAD+ | cytosol | 1.3.1.9 | SCW_RS08970 | -
3OAS10M12: 10-methyl-dodecanoyl-ACPmalonyl-[acyl-carrier-protein] C-acyltransferase (decarboxylating) | 10-methyl-dodecanoyl-ACP + H+ + Malonyl-[acyl-carrier protein] => 12-methyl-3-oxo-tetra-decanoyl-ACP + acyl carrier protein + CO2 | cytosol | 2.3.1.41 | SCW_RS13725 and SCW_RS13745 | -
3OAR12M14: 12-methyl-3-oxo-tetra-decanoyl-ACPNADP+ oxidoreductase | 12-methyl-3-oxo-tetra-decanoyl-ACP + H+ + NADPH <=> 12-methyl-3-hydroxy-tetra-decanoyl-ACP + NADP+ | cytosol | 1.1.1.100 | SCW_RS13730 or SCW_RS03910 | -
3HAD12M14: 12-methyl-3-hydroxy-tetra-decanoyl-ACP hydro-lyase | 12-methyl-3-hydroxy-tetra-decanoyl-ACP => 12-methyl-trans-tetra-dec-2-enoyl-ACP + H2O | cytosol | 4.2.1.59 | - | -
EAR12M14x: 12-methyl-trans-tetra-dec-2-enoyl-ACPNAD+ oxidoreductase (A-specific) | 12-methyl-trans-tetra-dec-2-enoyl-ACP + H+ + NADH => 12-methyl-tetra-decanoyl-ACP + NAD+ | cytosol | 1.3.1.9 | SCW_RS08970 | -
3OAS12M14: 12-methyl-tetra-decanoyl-ACPmalonyl-[acyl-carrier-protein] C-acyltransferase (decarboxylating) | 12-methyl-tetra-decanoyl-ACP + H+ + Malonyl-[acyl-carrier protein] => 14-methyl-3-oxo-hexa-decanoyl-ACP + acyl carrier protein + CO2 | cytosol | 2.3.1.41 | SCW_RS13725 and SCW_RS13745 | -
3OAR14M16: 14-methyl-3-oxo-hexa-decanoyl-ACPNADP+ oxidoreductase | 14-methyl-3-oxo-hexa-decanoyl-ACP + H+ + NADPH <=> 14-methyl-3-hydroxy-hexa-decanoyl-ACP + NADP+ | cytosol | 1.1.1.100 | SCW_RS13730 or SCW_RS03910 | -
3HAD14M16: 14-methyl-3-hydroxy-hexa-decanoyl-ACP hydro-lyase | 14-methyl-3-hydroxy-hexa-decanoyl-ACP => 14-methyl-trans-hexa-dec-2-enoyl-ACP + H2O | cytosol | 4.2.1.59 | - | -
EAR14M16x: 14-methyl-trans-hexa-dec-2-enoyl-ACPNAD+ oxidoreductase (A-specific) | 14-methyl-trans-hexa-dec-2-enoyl-ACP + H+ + NADH => 14-methyl-hexa-decanoyl-ACP + NAD+ | cytosol | 1.3.1.9 | SCW_RS08970 | -
EAR100x: enoyl-[acyl-carrier-protein] reductase (NADH) (n-C10:0) | H+ + NADH + trans-Dec-2-enoyl-[acyl-carrier protein] => Decanoyl-ACP (n-C10:0ACP) + NAD+ | cytosol | 1.3.1.9 | SCW_RS08970 | -
3OAS120: 3-oxoacyl-[acyl-carrier-protein] synthase (n-C12:0) | Decanoyl-ACP (n-C10:0ACP) + H+ + Malonyl-[acyl-carrier protein] => 3-Oxododecanoyl-[acyl-carrier protein] + acyl carrier protein + CO2 | cytosol | 2.3.1.41 | SCW_RS13745 and SCW_RS13725 | -
3OAR120: 3-oxoacyl-[acyl-carrier-protein] reductase (n-C12:0) | 3-Oxododecanoyl-[acyl-carrier protein] + H+ + NADPH <=> (R)-3-Hydroxydodecanoyl-[acyl-carrier protein] + NADP+ | cytosol | 1.1.1.100 | SCW_RS13730 or SCW_RS03910 | -
EAR10M11x: 10-methyl-trans-undec-2-enoyl-ACPNAD+ oxidoreductase (A-specific) | 10-methyl-trans-undec-2-enoyl-ACP + H+ + NADH => 10-methyl-undecanoyl-ACP + NAD+ | cytosol | 1.3.1.9 | SCW_RS08970 | -
3OAS10M11: 10-methyl-undecanoyl-ACPmalonyl-[acyl-carrier-protein] C-acyltransferase (decarboxylating) | 10-methyl-undecanoyl-ACP + H+ + Malonyl-[acyl-carrier protein] => 12-methyl-3-oxo-tridecanoyl-ACP + acyl carrier protein + CO2 | cytosol | 2.3.1.41 | SCW_RS13725 and SCW_RS13745 | -
3OAR12M13: 12-methyl-3-oxo-tridecanoyl-ACPNADP+ oxidoreductase | 12-methyl-3-oxo-tridecanoyl-ACP + H+ + NADPH <=> 12-methyl-3-hydroxy-tridecanoyl-ACP + NADP+ | cytosol | 1.1.1.100 | SCW_RS03910 or SCW_RS13730 | -
EAR120x: enoyl-[acyl-carrier-protein] reductase (NADH) (n-C12:0) | H+ + NADH + trans-Dodec-2-enoyl-[acyl-carrier protein] => Dodecanoyl-ACP (n-C12:0ACP) + NAD+ | cytosol | 1.3.1.9 | SCW_RS08970 | -
3OAS140: 3-oxoacyl-[acyl-carrier-protein] synthase (n-C14:0) | Dodecanoyl-ACP (n-C12:0ACP) + H+ + Malonyl-[acyl-carrier protein] => 3-Oxotetradecanoyl-[acyl-carrier protein] + acyl carrier protein + CO2 | cytosol | 2.3.1.41 | SCW_RS13745 and SCW_RS13725 | -
3OAR140: 3-oxoacyl-[acyl-carrier-protein] reductase (n-C14:0) | 3-Oxotetradecanoyl-[acyl-carrier protein] + H+ + NADPH <=> (R)-3-Hydroxytetradecanoyl-[acyl-carrier protein] + NADP+ | cytosol | 1.1.1.100 | SCW_RS03910 or SCW_RS13730 | -
EAR12M13x: 12-methyl-trans-tridec-2-enoyl-ACPNAD+ oxidoreductase (A-specific) | 12-methyl-trans-tridec-2-enoyl-ACP + H+ + NADH => 12-methyl-tridecanoyl-ACP + NAD+ | cytosol | 1.3.1.9 | SCW_RS08970 | -
3OAS12M13: 12-methyl-tridecanoyl-ACPmalonyl-[acyl-carrier-protein] C-acyltransferase (decarboxylating) | 12-methyl-tridecanoyl-ACP + H+ + Malonyl-[acyl-carrier protein] => 14-methyl-3-oxo-pentadecanoyl-ACP + acyl carrier protein + CO2 | cytosol | 2.3.1.41 | SCW_RS13745 and SCW_RS13725 | -
3OAR14M15: 14-methyl-3-oxo-pentadecanoyl-ACPNADP+ oxidoreductase | 14-methyl-3-oxo-pentadecanoyl-ACP + H+ + NADPH <=> 14-methyl-3-hydroxy-pentadecanoyl-ACP + NADP+ | cytosol | 1.1.1.100 | SCW_RS03910 or SCW_RS13730 | -
EAR140x: enoyl-[acyl-carrier-protein] reductase (NADH) (n-C14:0) | H+ + NADH + trans-Tetradec-2-enoyl-[acyl-carrier protein] => Myristoyl-ACP (n-C14:0ACP) + NAD+ | cytosol | 1.3.1.9 | SCW_RS08970 | -
3OAS160: 3-oxoacyl-[acyl-carrier-protein] synthase (n-C16:0) | H+ + Malonyl-[acyl-carrier protein] + Myristoyl-ACP (n-C14:0ACP) => 3-Oxohexadecanoyl-[acyl-carrier protein] + acyl carrier protein + CO2 | cytosol | 2.3.1.41 | SCW_RS13725 and SCW_RS13745 | -
3OAR160: 3-oxoacyl-[acyl-carrier-protein] reductase (n-C16:0) | 3-Oxohexadecanoyl-[acyl-carrier protein] + H+ + NADPH <=> R-3-hydroxypalmitoyl-[acyl-carrier protein] + NADP+ | cytosol | 1.1.1.100 | SCW_RS13730 or SCW_RS03910 | -
EAR14M15x: 14-methyl-trans-pentadec-2-enoyl-ACPNAD+ oxidoreductase (A-specific) | 14-methyl-trans-pentadec-2-enoyl-ACP + H+ + NADH => 14-methyl-pentadecanoyl-ACP + NAD+ | cytosol | 1.3.1.9 | SCW_RS08970 | -
EAR160x: enoyl-[acyl-carrier-protein] reductase (NADH) (n-C16:0) | H+ + NADH + trans-Hexadec-2-enoyl-[acyl-carrier protein] => NAD+ + Palmitoyl-ACP (n-C16:0ACP) | cytosol | 1.3.1.9 | SCW_RS08970 | -
3OAS180: 3-oxoacyl-[acyl-carrier-protein] synthase (n-C18:0) | H+ + Malonyl-[acyl-carrier protein] + Palmitoyl-ACP (n-C16:0ACP) => 3-Oxooctadecanoyl-[acyl-carrier protein] + acyl carrier protein + CO2 | cytosol | 2.3.1.41 | SCW_RS13745 and SCW_RS13725 | -
3OAR180: 3-oxoacyl-[acyl-carrier-protein] reductase (n-C18:0) | 3-Oxooctadecanoyl-[acyl-carrier protein] + H+ + NADPH <=> (R)-3-Hydroxyoctadecanoyl-[acyl-carrier protein] + NADP+ | cytosol | 1.1.1.100 | SCW_RS13730 or SCW_RS03910 | -
EAR180x: enoyl-[acyl-carrier-protein] reductase (NADH) (n-C18:0) | H+ + NADH + trans-octadec-2-enoyl-[acyl-carrier protein] => NAD+ + Octadecanoyl-ACP (n-C18:0ACP) | cytosol | 1.3.1.9 | SCW_RS08970 | -
EAR40x: enoyl-[acyl-carrier-protein] reductase (NADH) (n-C4:0) | But-2-enoyl-[acyl-carrier protein] + H+ + NADH => Butyryl-ACP (n-C4:0ACP) + NAD+ | cytosol | 1.3.1.9 | SCW_RS08970 | -
3OAS60: 3-oxoacyl-[acyl-carrier-protein] synthase (n-C6:0) | Butyryl-ACP (n-C4:0ACP) + H+ + Malonyl-[acyl-carrier protein] => 3-Oxohexanoyl-[acyl-carrier protein] + acyl carrier protein + CO2 | cytosol | 2.3.1.41 | SCW_RS13725 and SCW_RS13745 | -
3OAR60: 3-oxoacyl-[acyl-carrier-protein] reductase (n-C6:0) | 3-Oxohexanoyl-[acyl-carrier protein] + H+ + NADPH <=> (R)-3-Hydroxyhexanoyl-[acyl-carrier protein] + NADP+ | cytosol | 1.1.1.100 | SCW_RS13730 or SCW_RS03910 | -
EAR4M5x: 4-methyl-trans-pent-2-enoyl-ACPNAD+ oxidoreductase (A-specific) | 4-methyl-trans-pent-2-enoyl-ACP + H+ + NADH => 4-methyl-pentanoyl-ACP + NAD+ | cytosol | 1.3.1.9 | SCW_RS08970 | -
3OAS4M5: 4-methyl-pentanoyl-ACPmalonyl-[acyl-carrier-protein] C-acyltransferase (decarboxylating) | 4-methyl-pentanoyl-ACP + H+ + Malonyl-[acyl-carrier protein] => 6-methyl-3-oxo-heptanoyl-ACP + acyl carrier protein + CO2 | cytosol | 2.3.1.41 | SCW_RS13725 and SCW_RS13745 | -
3OAR6M7: 6-methyl-3-oxo-heptanoyl-ACPNADP+ oxidoreductase | 6-methyl-3-oxo-heptanoyl-ACP + H+ + NADPH <=> 6-methyl-3-hydroxy-heptanoyl-ACP + NADP+ | cytosol | 1.1.1.100 | SCW_RS13730 or SCW_RS03910 | -
EAR60x: enoyl-[acyl-carrier-protein] reductase (NADH) (n-C6:0) | H+ + NADH + trans-Hex-2-enoyl-[acyl-carrier protein] => Hexanoyl-ACP (n-C6:0ACP) + NAD+ | cytosol | 1.3.1.9 | SCW_RS08970 | -
3OAS80: 3-oxoacyl-[acyl-carrier-protein] synthase (n-C8:0) | H+ + Hexanoyl-ACP (n-C6:0ACP) + Malonyl-[acyl-carrier protein] => 3-Oxooctanoyl-[acyl-carrier protein] + acyl carrier protein + CO2 | cytosol | 2.3.1.41 | SCW_RS13745 and SCW_RS13725 | -
3OAR80: 3-oxoacyl-[acyl-carrier-protein] reductase (n-C8:0) | 3-Oxooctanoyl-[acyl-carrier protein] + H+ + NADPH <=> (R)-3-Hydroxyoctanoyl-[acyl-carrier protein] + NADP+ | cytosol | 1.1.1.100 | SCW_RS13730 or SCW_RS03910 | -
EAR6M7x: 6-methyl-trans-hept-2-enoyl-ACPNAD+ oxidoreductase (A-specific) | 6-methyl-trans-hept-2-enoyl-ACP + H+ + NADH => 6-methyl-heptanoyl-ACP + NAD+ | cytosol | 1.3.1.9 | SCW_RS08970 | -
3OAS6M7: 6-methyl-heptanoyl-ACPmalonyl-[acyl-carrier-protein] C-acyltransferase (decarboxylating) | 6-methyl-heptanoyl-ACP + H+ + Malonyl-[acyl-carrier protein] => 8-methyl-3-oxo-nonanoyl-ACP + acyl carrier protein + CO2 | cytosol | 2.3.1.41 | SCW_RS13745 and SCW_RS13725 | -
3OAR8M9: 8-methyl-3-oxo-nonanoyl-ACPNADP+ oxidoreductase | 8-methyl-3-oxo-nonanoyl-ACP + H+ + NADPH <=> 8-methyl-3-hydroxy-nonanoyl-ACP + NADP+ | cytosol | 1.1.1.100 | SCW_RS13730 or SCW_RS03910 | -
EAR80x: enoyl-[acyl-carrier-protein] reductase (NADH) (n-C8:0) | H+ + NADH + trans-Oct-2-enoyl-[acyl-carrier protein] => NAD+ + Octanoyl-ACP (n-C8:0ACP) | cytosol | 1.3.1.9 | SCW_RS08970 | -
3OAS100: 3-oxoacyl-[acyl-carrier-protein] synthase (n-C10:0) | H+ + Malonyl-[acyl-carrier protein] + Octanoyl-ACP (n-C8:0ACP) => 3-Oxodecanoyl-[acyl-carrier protein] + acyl carrier protein + CO2 | cytosol | 2.3.1.41 | SCW_RS13745 and SCW_RS13725 | -
3OAR100: 3-oxoacyl-[acyl-carrier-protein] reductase (n-C10:0) | 3-Oxodecanoyl-[acyl-carrier protein] + H+ + NADPH <=> (R)-3-Hydroxydecanoyl-[acyl-carrier protein] + NADP+ | cytosol | 1.1.1.100 | SCW_RS13730 or SCW_RS03910 | -
EAR8M9x: 8-methyl-trans-non-2-enoyl-ACPNAD+ oxidoreductase (A-specific) | 8-methyl-trans-non-2-enoyl-ACP + H+ + NADH => 8-methyl-nonanoyl-ACP + NAD+ | cytosol | 1.3.1.9 | SCW_RS08970 | -
3OAS8M9: 8-methyl-nonanoyl-ACPmalonyl-[acyl-carrier-protein] C-acyltransferase (decarboxylating) | 8-methyl-nonanoyl-ACP + H+ + Malonyl-[acyl-carrier protein] => 10-methyl-3-oxo-undecanoyl-ACP + acyl carrier protein + CO2 | cytosol | 2.3.1.41 | SCW_RS13745 and SCW_RS13725 | -
3OAR10M11: 10-methyl-3-oxo-undecanoyl-ACPNADP+ oxidoreductase | 10-methyl-3-oxo-undecanoyl-ACP + H+ + NADPH <=> 10-methyl-3-hydroxy-undecanoyl-ACP + NADP+ | cytosol | 1.1.1.100 | SCW_RS03910 or SCW_RS13730 | -
KAS14: beta-ketoacyl-ACP synthase | Acetyl-ACP + H+ + Malonyl-[acyl-carrier protein] => acyl carrier protein + Acetoacetyl-ACP + CO2 | cytosol | 2.3.1.41 | SCW_RS13725 and SCW_RS13745 | -
3OAR40: 3-oxoacyl-[acyl-carrier-protein] reductase (n-C4:0) | Acetoacetyl-ACP + H+ + NADPH <=> (3R)-3-Hydroxyacyl-[acyl-carrier protein] + NADP+ | cytosol | 1.1.1.100 | SCW_RS13730 or SCW_RS03910 | -

Genes: SCW_RS13730, SCW_RS03910, SCW_RS13745, SCW_RS13725, SCW_RS08970